One subsystem of Results_151012_ethanol_0.25_iMM904_NADcorrected_1127_FTHFLm_YPEtoh (tlawrence3/Tasmanian-Devil), a genome-scale metabolic model of Saccharomyces cerevisiae S288C: 7 reactions and 6 genes.
The model file names no subsystems; reactions are grouped by the subsystem or pathway that their identifiers have in BiGG, VMH, KEGG or MetaCyc, so a group may be only a fragment of its pathway.

reaction | equation | compartment | EC | gene rule | PMID
Glycine hydroxymethyltransferase  reversible  mitochondrial | L_Serine + 5 6 7 8 Tetrahydrofolate <=> Glycine + H2O + 5 10 Methylenetetrahydrofolate | mitochondrion | 2.1.2.1 | SHM1 | -
5 aminolevulinate synthase | Glycine + H + Succinyl_CoA => 5 Amino 4 oxopentanoate + CO2 + Coenzyme_A | mitochondrion | 2.3.1.37 | HEM1 | -
Glycine cleavage complex  lipoamide   mitochondrial | Glycine + H + Lipoamide <=> S_aminomethyldihydrolipoamide + CO2 | mitochondrion | 1.4.4.2 | GCV1 and GCV2 and GCV3 and LPD1 | -
Glycine cleavage system  lipoamide  irreversible  mitochondrial | S_aminomethyldihydrolipoamide + 5 6 7 8 Tetrahydrofolate => Dihydrolipoamide + 5 10 Methylenetetrahydrofolate + Ammonium | mitochondrion | 2.1.2.10 | GCV1 and GCV2 and GCV3 and LPD1 | -
Glycine cleavage complex  lipoylprotein   mitochondrial | Glycine + H + Lipoylprotein <=> S_Aminomethyldihydrolipoylprotein + CO2 | mitochondrion | 1.4.4.2 | GCV1 and GCV2 and GCV3 and LPD1 | -
Glycine cleavage complex  lipoylprotein  irreversible  mitochondrial | S_Aminomethyldihydrolipoylprotein + 5 6 7 8 Tetrahydrofolate => Dihydrolipolprotein + 5 10 Methylenetetrahydrofolate + Ammonium | mitochondrion | 2.1.2.10 | GCV1 and GCV2 and GCV3 and LPD1 | -
Glycine cleavage complex  lipoylprotein   mitochondrial | Dihydrolipolprotein + NAD+ <=> H + Lipoylprotein + Nicotinamide adenine dinucleotide reduced | mitochondrion | 1.8.1.4 | GCV1 and GCV2 and GCV3 and LPD1 | -

Genes: HEM1, GCV1, GCV2, GCV3, LPD1, SHM1

Subsystem: Glycine, serine and threonine metabolism